Pathway: Homologous recombination - Gordonia sp. 135
KEGG pathway god03440
Organism: Gordonia sp. 135 (Prokaryotes > Bacteria > Actinomycetota > Gordonia)
Derived from the reference map by orthology, which does not show that the pathway is active here.
Only part of this genome's gene assignments is listed here.
Class: Genetic Information Processing > Replication and repair

Genes
* GKZ92_13335: polyribonucleotide nucleotidyltransferase [K00962; EC 2.7.7.8]
* ruvC (GKZ92_12570): crossover junction endodeoxyribonuclease RuvC [K01159; EC 3.1.21.10]
* dnaB (GKZ92_22150): replicative DNA helicase [K02314; EC 5.6.2.3]
* GKZ92_15150: DNA primase [K02316; EC 2.7.7.101]
* polA (GKZ92_09760): DNA polymerase I [K02335; EC 2.7.7.7]
* dnaE (GKZ92_14370): DNA polymerase III subunit alpha [K02337; EC 2.7.7.7]
* GKZ92_00010: DNA polymerase III subunit beta [K02338; EC 2.7.7.7]
* GKZ92_15490: DNA polymerase III subunit delta [K02340; EC 2.7.7.7]
* GKZ92_02435: DNA polymerase III subunit delta' [K02341; EC 2.7.7.7]
* GKZ92_14660: DEDD exonuclease domain-containing protein [K02342; EC 2.7.7.7]
* GKZ92_01910: DNA polymerase III subunit gamma and tau [K02343; EC 2.7.7.7]
* GKZ92_14100: single-stranded DNA-binding protein [K03111]
* ssb (GKZ92_22170): single-stranded DNA-binding protein [K03111]
* GKZ92_08890: AAA family ATPase [K03546]
* sbcD (GKZ92_08885): exonuclease subunit SbcD [K03547]
* ruvA (GKZ92_12565): Holliday junction branch migration protein RuvA [K03550]
* ruvB (GKZ92_12560): Holliday junction branch migration DNA helicase RuvB [K03551; EC 5.6.2.4]
* recA (GKZ92_13180): recombinase RecA [K03553]
* GKZ92_13175: RecX family transcriptional regulator [K03565]
* recD (GKZ92_10535): exodeoxyribonuclease V subunit alpha [K03581; EC 3.1.11.5]
* GKZ92_10530: AAA family ATPase [K03582; EC 3.1.11.5]
* recC (GKZ92_10525): exodeoxyribonuclease V subunit gamma [K03583; EC 3.1.11.5]
* recO (GKZ92_15310): DNA repair protein RecO [K03584]
* recF (GKZ92_00015): DNA replication/repair protein RecF [K03629]
* recN (GKZ92_10075): DNA repair protein RecN [K03631]
* GKZ92_03555: DEAD/DEAH box helicase [K03654; EC 5.6.2.4]
* recG (GKZ92_15595): ATP-dependent DNA helicase RecG [K03655; EC 5.6.2.4]
* GKZ92_22620: transcriptional regulator [K03655; EC 5.6.2.4]
* GKZ92_06475: AAA family ATPase [K03657; EC 5.6.2.4]
* GKZ92_17105: AAA family ATPase [K03657; EC 5.6.2.4]
* GKZ92_17125: AAA family ATPase [K03657; EC 5.6.2.4]
* GKZ92_12350: primosome assembly protein PriA [K04066; EC 5.6.2.4]
* recR (GKZ92_01950): recombination protein RecR [K06187]
* GKZ92_04525: AAA family ATPase [K16898; EC 5.6.2.4, 3.1.-.-]
* GKZ92_04520: PD-(D/E)XK nuclease family protein [K16899; EC 5.6.2.4, 3.1.-.-]
